434924.5 (emmamglass/Bacterial_Pathogens_GENRE_Database): Caprolactam degradation
Organism: Coxiella burnetii CbuK_Q154
3 reactions and 3 genes.
The model file names no subsystems; reactions are grouped by the subsystem or pathway that their identifiers have in BiGG, VMH, KEGG or MetaCyc, so a group may be only a fragment of its pathway.
Identifiers like dmi:Desmer_0859 are KEGG genes, often of other species, which seem to stand in for this genome's matching genes.

reaction | equation | compartment | EC | gene rule | PMID
dicarboxylate acyl-coa dehydrogenase (c6:0) | 5-Carboxy-2-pentenoyl-CoA + FADH2 -> Adipyl-CoA + FAD | cytosol | 1.3.99.- | dmi:Desmer_0859 | -
6-Hydroxyhexanoate:NADP+ oxidoreductase | 6-Hydroxyhexanoate + NADP <-> 6-Oxohexanoate + NADPH + H+ | cytosol | 1.1.1.2 | cbd:CBUD_1937 | -
N-cyclohexylformamide hydro-lyase | N-Cyclohexylformamide + H+ <-> Cyclohexyl isocyanide + H2O | cytosol | 4.2.1.103 | cpat:CLPA_c04270 | -